YL2 (AGStecher/OMM12-Resource): L-threonine degradation III (to methylglyoxal)
Organism: Bifidobacterium animalis
4 reactions and 1 gene.

- H2O + O2 + Tyramine → NH3 + H2O2 + 4-Hydroxyphenylacetaldehyde in the cytosol. Tyramine:oxygen oxidoreductase(deaminating)(flavin-containing) (EC 1.4.3.4, 1.4.3.9), encoded by QQQ90885_1.
- H2O + O2 + Aminoacetone → NH3 + H2O2 + 2-Oxopropanal in the cytosol. Aminoacetone:oxygen oxidoreductase(deaminating)(flavin-containing) (EC 1.4.3.4, 1.4.3.9), encoded by QQQ90885_1.
- H2O + O2 + Phenethylamine → NH3 + H2O2 + alpha-Tolualdehyde in the cytosol. Phenethylamine:oxygen oxidoreductase (deaminating) (EC 1.4.3.4, 1.4.3.9), encoded by QQQ90885_1.
- H2O + O2 + Dopamine → NH3 + H2O2 + Protocatechuatealdehyde in the cytosol. 4-(2-Aminoethyl)-1,2-benzenediol:oxygen oxidoreductase(deaminating)(flavin-containing) (EC 1.4.3.4, 1.4.3.9), encoded by QQQ90885_1.